One subsystem of Model Exported from COBRA Toolbox (hongzhonglu/yeast_GEM_multi_omics_analysis), a genome-scale metabolic model of Saccharomyces cerevisiae S288C: 49 reactions and 17 genes.

reaction | equation | compartment | EC | gene rule | PMID
reduced glutathione via ABC system | ATP + glutathione + H2O → ADP + glutathione + H+ + phosphate | cytoplasm | - | YCF1 [YDR135C] | -
glutathione transport | glutathione (s_0750) ⇌ glutathione (s_0753) | cytoplasm | - | YCF1 [YDR135C] or BPT1 [YLL015W] | -
glycogen vacuolar 'transport' via autophagy | glycogen (s_0773) → glycogen (s_0774) | cytoplasm | - | - | -
L-arganine transport | H+ (s_0802) + L-arginine (s_0965) → H+ (s_0794) + L-arginine (s_0968) | cytoplasm | - | YPQ1 [YOL092W] or VBA2 [YBR293W] | -
L-histidine transport, vacuolar | H+ (s_0802) + L-histidine (s_1006) → H+ (s_0794) + L-histidine (s_1009) | cytoplasm | - | YPQ1 [YOL092W] or VBA2 [YBR293W] or VBA3 [YCL069W] or VBA1 [YMR088C] | -
L-lysine transport | H+ (s_0802) + L-lysine (s_1025) → H+ (s_0794) + L-lysine (s_1028) | cytoplasm | - | YPQ1 [YOL092W] or VBA2 [YBR293W] or VBA3 [YCL069W] or VBA1 [YMR088C] | -
putrescine transport | H+ (s_0802) + putrescine (s_1389) ⇌ H+ (s_0794) + putrescine (s_1391) | cytoplasm | - | TPO1 [YLL028W] or TPO4 [YOR273C] | -
spermidine transport | H+ (s_0802) + spermidine (s_1439) ⇌ H+ (s_0794) + spermidine (s_1441) | cytoplasm | - | TPO1 [YLL028W] or TPO4 [YOR273C] | -
spermine transport | H+ (s_0802) + spermine (s_1442) ⇌ H+ (s_0794) + spermine (s_1444) | cytoplasm | - | TPO2 [YGR138C] or TPO1 [YLL028W] or TPO4 [YOR273C] or TPO3 [YPR156C] | -
glucose transport, vacuolar | D-glucose (s_0563) ⇌ D-glucose (s_0566) | cytoplasm | - | VVS1 [YBR241C] | -
H+ diffusion | H+ (s_0794) ⇌ H+ (s_0802) | cytoplasm | - | - | -
phosphate transport | phosphate (s_1322) ⇌ phosphate (s_1329) | cytoplasm | - | PHO91 [YNR013C] | -
trehalose vacuolar transport | trehalose (s_1520) ⇌ trehalose (s_1522) | cytoplasm | - | - | -
water diffusion | H2O (s_0803) ⇌ H2O (s_0810) | cytoplasm | - | - | -
Probable metabolite transport protein YBR241C | D-fructose (s_0553) ⇌ D-fructose (s_3779) | cytoplasm | - | VVS1 [YBR241C] | -
Probable metabolite transport protein YBR241C | D-galactose (s_0558) ⇌ D-galactose (s_3780) | cytoplasm | - | VVS1 [YBR241C] | -
Calcium-transporting ATPase 2 (EC 3.6.3.8) (Vacuolar Ca(2+)-ATPase) | H2O + Ca(2+) + ATP → H+ + phosphate + Ca(2+) + ADP | cytoplasm | - | PMC1 [YGL006W] | -
L-alanyl-L-glutamate transport in via proton symport | H+ (s_0794) + Ala-Glu (s_4038) ⇌ H+ (s_0802) + Ala-Glu (s_4039) | cytoplasm | - | - | -
Ala-Thr transport via proton symport | H+ (s_0794) + Ala-Thr (s_4041) ⇌ H+ (s_0802) + Ala-Thr (s_4042) | cytoplasm | - | - | -
Gly-Met transport via proton symport | H+ (s_0794) + Gly-Met (s_4086) ⇌ H+ (s_0802) + Gly-Met (s_4087) | cytoplasm | - | - | -
Gly-Gln transport via proton symport | H+ (s_0794) + Gly-Gln (s_4057) ⇌ H+ (s_0802) + Gly-Gln (s_4058) | cytoplasm | - | - | -
Ala-Gln transport via proton symport | H+ (s_0794) + Ala-Gln (s_4035) ⇌ H+ (s_0802) + Ala-Gln (s_4036) | cytoplasm | - | - | -
Ala-His transport via proton symport | H+ (s_0794) + Ala-His (s_4051) ⇌ H+ (s_0802) + Ala-His (s_4052) | cytoplasm | - | - | -
ala-L-asp-L transport via proton symport | H+ (s_0794) + Ala-Asp (s_4120) ⇌ H+ (s_0802) + Ala-Asp (s_4121) | cytoplasm | - | - | -
Gly-Glu transport via proton symport (cytosol to vacuole) | H+ (s_0794) + Gly-Glu (s_4060) ⇌ H+ (s_0802) + Gly-Glu (s_4061) | cytoplasm | - | - | -
L-methionine transport, vacuoluar | L-methionine (s_1029) ⇌ L-methionine (s_3758) | cytoplasm | - | - | -
L-threonine transport, vacuoluar | L-threonine (s_1045) ⇌ L-threonine (s_4043) | cytoplasm | - | - | -
Met-Ala transport via proton symport (cytosol to vacuole) | H+ (s_0794) + Met-Ala (s_4144) ⇌ H+ (s_0802) + Met-Ala (s_3757) | cytoplasm | - | - | -
Ala-Leu transport via proton symport (cytosol to vacuole) | H+ (s_0794) + Ala-Leu (s_4169) ⇌ H+ (s_0802) + Ala-Leu (s_3840) | cytoplasm | - | - | -
L-alanylglycine transport via proton antiport | H+ (s_0794) + Ala-Gly (s_4171) ⇌ H+ (s_0802) + Ala-Gly (s_3838) | cytoplasm | - | - | -
Gly-Asn transport via proton symport | H+ (s_0794) + Gly-Asn (s_4054) ⇌ H+ (s_0802) + Gly-Asn (s_4055) | cytoplasm | - | - | -
L-alanine transport in via proton symport | H+ (s_0794) + L-alanine (s_0955) ⇌ H+ (s_0802) + L-alanine (s_3759) | cytoplasm | - | - | -
Glycine transport (vacuole) | H+ (s_0794) + L-glycine (s_1003) ⇌ H+ (s_0802) + L-glycine (s_3839) | cytoplasm | - | - | -
ATP transport | ATP (s_0434) + ADP (s_3883) ⇌ ADP (s_0394) + ATP (s_3881) | cytoplasm | - | - | -
D-mannose 6-phosphate transport | D-mannose 6-phosphate (s_0574) ⇌ D-mannose 6-phosphate (s_3898) | cytoplasm | - | - | -
polyphosphate transport, v-c | H+ (s_0802) + polyphosphate (s_4290) ⇌ H+ (s_0794) + polyphosphate (s_4018) | cytoplasm | - | - | -
L-asparagine transport | H+ (s_0802) + L-asparagine (s_0969) → H+ (s_0794) + L-asparagine (s_0972) | cytoplasm | - | AVT1 [YJR001W] | -
L-aspartate transport | H+ (s_0802) + L-asparagine (s_0972) → H+ (s_0794) + L-asparagine (s_0969) | cytoplasm | - | AVT3 [YKL146W] or AVT4 [YNL101W] | -
L-glutamine transport | H+ (s_0802) + L-glutamine (s_0999) → H+ (s_0794) + L-glutamine (s_1002) | cytoplasm | - | AVT1 [YJR001W] | -
L-glutamine transport | H+ (s_0802) + L-glutamine (s_1002) → H+ (s_0794) + L-glutamine (s_0999) | cytoplasm | - | AVT3 [YKL146W] or AVT4 [YNL101W] | -
L-isoleucine transport | L-isoleucine (s_1019) ⇌ L-isoleucine (s_1016) | cytoplasm | - | ATG22 [YCL038C] | -
L-isoleucine transport | H+ (s_0802) + L-isoleucine (s_1016) → H+ (s_0794) + L-isoleucine (s_1019) | cytoplasm | - | AVT1 [YJR001W] | -
L-isoleucine transport | H+ (s_0802) + L-isoleucine (s_1019) → H+ (s_0794) + L-isoleucine (s_1016) | cytoplasm | - | AVT3 [YKL146W] or AVT4 [YNL101W] | -
L-leucine transport, vacuoluar | L-leucine (s_1024) ⇌ L-leucine (s_1021) | cytoplasm | - | ATG22 [YCL038C] | -
L-leucine transport, vacuoluar | H+ (s_0802) + L-leucine (s_1021) → H+ (s_0794) + L-leucine (s_1024) | cytoplasm | - | AVT1 [YJR001W] | -
L-leucine transport, vacuoluar | H+ (s_0802) + L-leucine (s_1024) → H+ (s_0794) + L-leucine (s_1021) | cytoplasm | - | AVT3 [YKL146W] or AVT4 [YNL101W] | -
L-tyrosine transport | L-tyrosine (s_1055) ⇌ L-tyrosine (s_1051) | cytoplasm | - | ATG22 [YCL038C] | -
L-tyrosine transport | H+ (s_0802) + L-tyrosine (s_1051) → H+ (s_0794) + L-tyrosine (s_1055) | cytoplasm | - | VBA2 [YBR293W] or AVT1 [YJR001W] | -
L-tyrosine transport | H+ (s_0802) + L-tyrosine (s_1055) → H+ (s_0794) + L-tyrosine (s_1051) | cytoplasm | - | AVT3 [YKL146W] or AVT4 [YNL101W] | -

Genes: YCF1, BPT1, YPQ1, VBA2, AVT1, AVT3, AVT4, VBA3, VBA1, ATG22, TPO1, TPO4, TPO2, TPO3, VVS1, PHO91, PMC1

Subsystem: Transport [c, v]